One subsystem of Shigella_flexneri_2a_str._2457T_SEED_model (yw595/SEED), a genome-scale metabolic model of Shigella flexneri 2a str. 2457T: 33 reactions and 14 genes.

reaction | equation | compartment | EC | gene rule | PMID
(3R)-3-Hydroxybutanoyl-[acyl-carrier-protein] hydro-lyase | (R)-3-Hydroxydecanoyl-[acyl-carrier protein] <-> H2O + (2E)-Decenoyl-[acp] | cytosol | 2.3.1.85 | (peg.166) or (peg.920) | -
Decanoyl-[acyl-carrier protein]:malonyl-CoA | NADH + H+ + (2E)-Decenoyl-[acp] -> NAD + Decanoyl-ACP | cytosol | 1.3.1.9 | peg.1238 | -
Decanoyl-[acyl-carrier protein]:malonyl-[acyl-carrier-protein] | H+ + Decanoyl-ACP + Malonyl-acyl-carrierprotein- -> CO2 + 3-oxododecanoyl-acp + ACP | cytosol | 2.3.1.41 | (peg.1054 and peg.1058) or (peg.2178) | -
(3R)-3-Hydroxydodecanoyl-[acyl-carrier-protein]:NADP+ oxidoreductase | NADP + D-3-Hydroxydodecanoyl-[acp] <-> NADPH + H+ + 3-oxododecanoyl-acp | cytosol | 1.1.1.100 | peg.1056 | -
acetyl-CoA:[acyl-carrier-protein] S-acetyltransferase | Acetyl-CoA + ACP <-> CoA + Acetyl-ACP | cytosol | 2.3.1.180 | peg.1054 and peg.1058 | -
Acyl-[acyl-carrier-protein]:malonyl-[acyl-carrier-protein] | H+ + Malonyl-acyl-carrierprotein- + Acetyl-ACP -> CO2 + Acetoacetyl-ACP + ACP | cytosol | 2.3.1.41 | (peg.1054 and peg.1058) or (peg.2178) | -
(3R)-3-Hydroxybutanoyl-[acyl-carrier protein]:NADP+ oxidoreductase | NADP + (R)-3-Hydroxybutanoyl-[acyl-carrier protein] <-> NADPH + H+ + Acetoacetyl-ACP | cytosol | 1.1.1.100 | peg.1056 | -
CoA:apo-[acyl-carrier-protein] pantetheinephosphotransferase | CoA + apo-ACP <-> Adenosine 3-5-bisphosphate + ACP | cytosol | 2.7.8.-, 2.7.8.7 | peg.2394 | -
malonyl-ACP:[acyl-carrier-protein] transferase | Malonyl-CoA + ACP <-> CoA + Malonyl-acyl-carrierprotein- | cytosol | 2.3.1.39 | peg.1055 | -
butyryl-[acyl-carrier protein]:malonyl-[acyl-carrier-protein] | H+ + Butyryl-ACP + Malonyl-acyl-carrierprotein- -> CO2 + 3-Oxohexanoyl-[acp] + ACP | cytosol | 2.3.1.41 | (peg.1054 and peg.1058) or (peg.2178) | -
(3R)-3-Hydroxyhexanoyl-[acyl-carrier-protein]:NADP+ oxidoreductase | NADP + D-3-Hydroxyhexanoyl-[acp] <-> NADPH + H+ + 3-Oxohexanoyl-[acp] | cytosol | 1.1.1.100 | peg.1056 | -
Tetradecanoyl-[acyl-carrier protein]:malonyl-[acyl-carrier-protein] | H+ + Myristoyl-ACP + Malonyl-acyl-carrierprotein- -> CO2 + 3-oxohexadecanoyl-acp + ACP | cytosol | 2.3.1.41 | (peg.1054 and peg.1058) or (peg.2178) | -
(3R)-3-Hydroxypalmitoyl-[acyl-carrier-protein]:NADP+ oxidoreductase | NADP + R-3-hydroxypalmitoyl-acyl-carrierprotein- <-> NADPH + H+ + 3-oxohexadecanoyl-acp | cytosol | 1.1.1.100 | peg.1056 | -
hexanoyl-[acyl-carrier protein]:malonyl-[acyl-carrier-protein] | H+ + Hexanoyl-ACP + Malonyl-acyl-carrierprotein- -> CO2 + 3-oxooctanoyl-acp + ACP | cytosol | 2.3.1.41 | (peg.1054 and peg.1058) or (peg.2178) | -
(3R)-3-Hydroxyoctanoyl-[acyl-carrier-protein]:NADP+ oxidoreductase | NADP + (R)-3-Hydroxyoctanoyl-[acyl-carrier protein] <-> NADPH + H+ + 3-oxooctanoyl-acp | cytosol | 1.1.1.100 | peg.1056 | -
dodecanoyl-[acyl-carrier-protein]:malonyl-[acyl-carrier-protein] | H+ + Dodecanoyl-ACP + Malonyl-acyl-carrierprotein- -> CO2 + 3-oxotetradecanoyl-acp + ACP | cytosol | 2.3.1.41 | (peg.1054 and peg.1058) or (peg.2178) | -
(3R)-3-Hydroxytetradecanoyl-[acyl-carrier-protein]:NADP+ | NADP + HMA <-> NADPH + H+ + 3-oxotetradecanoyl-acp | cytosol | 1.1.1.100 | peg.1056 | -
Octanoyl-[acyl-carrier protein]:malonyl-[acyl-carrier-protein] | H+ + Octanoyl-ACP + Malonyl-acyl-carrierprotein- -> CO2 + 3-oxodecanoyl-acp + ACP | cytosol | 2.3.1.41 | (peg.1054 and peg.1058) or (peg.2178) | -
(3R)-3-Hydroxydecanoyl-[acyl-carrier-protein]:NADP+ oxidoreductase | NADP + (R)-3-Hydroxydecanoyl-[acyl-carrier protein] <-> NADPH + H+ + 3-oxodecanoyl-acp | cytosol | 1.1.1.100 | peg.1056 | -
(3R)-3-Hydroxybutanoyl-[acyl-carrier-protein] hydro-lyase | D-3-Hydroxyhexanoyl-[acp] <-> H2O + (2E)-Hexenoyl-[acp] | cytosol | 2.3.1.85 | (peg.166) or (peg.920) | -
Hexanoyl-[acyl-carrier protein]:malonyl-CoA | NADH + H+ + (2E)-Hexenoyl-[acp] -> NAD + Hexanoyl-ACP | cytosol | 1.3.1.9 | peg.1238 | -
(3R)-3-Hydroxypalmitoyl-[acyl-carrier-protein] hydro-lyase | HMA <-> H2O + (2E)-Tetradecenoyl-[acp] | cytosol | 2.3.1.85 | (peg.166) or (peg.920) | -
Tetradecanoyl-[acyl-carrier protein]:malonyl-CoA | NADH + H+ + (2E)-Tetradecenoyl-[acp] -> NAD + Myristoyl-ACP | cytosol | 1.3.1.9 | peg.1238 | -
(3R)-3-Hydroxybutanoyl-[acyl-carrier-protein] hydro-lyase | (R)-3-Hydroxyoctanoyl-[acyl-carrier protein] <-> H2O + (2E)-Octenoyl-[acp] | cytosol | 2.3.1.85 | (peg.166) or (peg.920) | -
Octanoyl-[acyl-carrier protein]:malonyl-CoA | NADH + H+ + (2E)-Octenoyl-[acp] -> NAD + Octanoyl-ACP | cytosol | 1.3.1.9 | peg.1238 | -
(3R)-3-Hydroxypalmitoyl-[acyl-carrier-protein] hydro-lyase | R-3-hydroxypalmitoyl-acyl-carrierprotein- <-> H2O + (2E)-Hexadecenoyl-[acp] | cytosol | 2.3.1.85 | (peg.166) or (peg.920) | -
Hexadecanoyl-[acyl-carrier protein]:malonyl-CoA | NADH + H+ + (2E)-Hexadecenoyl-[acp] -> NAD + hexadecanoyl-acp | cytosol | 1.3.1.9 | peg.1238 | -
(3R)-3-Hydroxybutanoyl-[acyl-carrier-protein] hydro-lyase | (R)-3-Hydroxybutanoyl-[acyl-carrier protein] <-> H2O + But-2-enoyl-[acyl-carrier protein] | cytosol | 4.2.1.58 | (peg.166) or (peg.920) | -
Butyryl-[acyl-carrier protein]:malonyl-CoA | NADH + H+ + But-2-enoyl-[acyl-carrier protein] -> NAD + Butyryl-ACP | cytosol | 1.3.1.9 | peg.1238 | -
(3R)-3-Hydroxybutanoyl-[acyl-carrier-protein] hydro-lyase | D-3-Hydroxydodecanoyl-[acp] <-> H2O + (2E)-Dodecenoyl-[acp] | cytosol | 2.3.1.85 | (peg.166) or (peg.920) | -
Dodecanoyl-[acyl-carrier protein]:malonyl-CoA | NADH + H+ + (2E)-Dodecenoyl-[acp] -> NAD + Dodecanoyl-ACP | cytosol | 1.3.1.9 | peg.1238 | -
Acetyl-CoA:carbon-dioxide ligase (ADP-forming) | Acetyl-CoA + Carboxybiotin-carboxyl-carrier protein <-> Malonyl-CoA + Holo-[carboxylase] | cytosol | 6.4.1.2 | peg.171 and peg.2171 | -
biotin-carboxyl-carrier-protein:carbon-dioxide ligase (ADP-forming) | ATP + H2CO3 + Holo-[carboxylase] <-> ADP + Phosphate + H+ + Carboxybiotin-carboxyl-carrier protein | cytosol | 6.3.4.14 | peg.3015 and peg.3016 and peg.3169 | -

Subsystem: Fatty Acid Biosynthesis FASII